Pathway: Fatty acid metabolism - Peptoclostridium acidaminophilum
KEGG pathway eac01212
Organism: Peptoclostridium acidaminophilum (Prokaryotes > Bacteria > Clostridia > Peptoclostridium)
Derived from the reference map by orthology, which does not show that the pathway is active here.
Class: Pathway map

[Fatty acid biosynthesis, elongation (module M00083, complete in this genome)]
(1) Acetyl-[acyl-carrier protein] + Malonyl-[acyl-carrier protein] => Acetoacetyl-[acp]. Acetyl-[acyl-carrier protein] + Malonyl-[acyl-carrier protein] <=> Acetoacetyl-[acp] + CO2 + Acyl-carrier protein (R04355, EC 2.3.1.179). Catalysed by 3-oxoacyl-[acyl-carrier-protein] synthase II: fabF (EAL2_c11950).
(2) Acetoacetyl-[acp] => (3R)-3-Hydroxybutanoyl-[acyl-carrier protein]. (3R)-3-Hydroxybutanoyl-[acyl-carrier protein] + NADP+ <=> Acetoacetyl-[acp] + NADPH + H+ (R04533, EC 1.1.1.100). Catalysed by 3-oxoacyl-[acyl-carrier protein] reductase: fabG1 (EAL2_c11930), fabG2 (EAL2_c17230).
(3) (3R)-3-Hydroxybutanoyl-[acyl-carrier protein] => But-2-enoyl-[acyl-carrier protein]. (3R)-3-Hydroxybutanoyl-[acyl-carrier protein] <=> But-2-enoyl-[acyl-carrier protein] + H2O (R04428, EC 4.2.1.59). Catalysed by 3-hydroxyacyl-[acyl-carrier-protein] dehydratase: fabZ (EAL2_c03040).
(4) But-2-enoyl-[acyl-carrier protein] => Butyryl-[acp]. Butyryl-[acp] + NAD+ <=> But-2-enoyl-[acyl-carrier protein] + NADH + H+ (R04429, EC 1.3.1.9). Catalysed by enoyl-[acyl-carrier protein] reductase II: EAL2_c11910.
(5) Butyryl-[acp] + Malonyl-[acyl-carrier protein] => 3-Oxohexanoyl-[acp]. Butyryl-[acp] + Malonyl-[acyl-carrier protein] <=> 3-Oxohexanoyl-[acp] + CO2 + Acyl-carrier protein (R04952, EC 2.3.1.179). Catalysed by 3-oxoacyl-[acyl-carrier-protein] synthase II: fabF.
(6) 3-Oxohexanoyl-[acp] => (3R)-3-Hydroxyhexanoyl-[acyl-carrier protein]. (3R)-3-Hydroxyhexanoyl-[acyl-carrier protein] + NADP+ <=> 3-Oxohexanoyl-[acp] + NADPH + H+ (R04953, EC 1.1.1.100). Catalysed by 3-oxoacyl-[acyl-carrier protein] reductase: fabG1, fabG2.
(7) (3R)-3-Hydroxyhexanoyl-[acyl-carrier protein] => trans-Hex-2-enoyl-[acp]. (3R)-3-Hydroxyhexanoyl-[acyl-carrier protein] <=> trans-Hex-2-enoyl-[acp] + H2O (R04954, EC 4.2.1.59). Catalysed by 3-hydroxyacyl-[acyl-carrier-protein] dehydratase: fabZ.
(8) trans-Hex-2-enoyl-[acp] => Hexanoyl-[acp]. Hexanoyl-[acp] + NAD+ <=> trans-Hex-2-enoyl-[acp] + NADH + H+ (R04955, EC 1.3.1.9). Catalysed by enoyl-[acyl-carrier protein] reductase II: EAL2_c11910.
(9) Hexanoyl-[acp] + Malonyl-[acyl-carrier protein] => 3-Oxooctanoyl-[acp]. Hexanoyl-[acp] + Malonyl-[acyl-carrier protein] <=> 3-Oxooctanoyl-[acp] + CO2 + Acyl-carrier protein (R04957, EC 2.3.1.179). Catalysed by 3-oxoacyl-[acyl-carrier-protein] synthase II: fabF.
(10) 3-Oxooctanoyl-[acp] => (3R)-3-Hydroxyoctanoyl-[acyl-carrier protein]. (3R)-3-Hydroxyoctanoyl-[acyl-carrier protein] + NADP+ <=> 3-Oxooctanoyl-[acp] + NADPH + H+ (R04536, EC 1.1.1.100). Catalysed by 3-oxoacyl-[acyl-carrier protein] reductase: fabG1, fabG2.
(11) (3R)-3-Hydroxyoctanoyl-[acyl-carrier protein] => trans-Oct-2-enoyl-[acp]. (3R)-3-Hydroxyoctanoyl-[acyl-carrier protein] <=> trans-Oct-2-enoyl-[acp] + H2O (R04537, EC 4.2.1.59). Catalysed by 3-hydroxyacyl-[acyl-carrier-protein] dehydratase: fabZ.
(12) trans-Oct-2-enoyl-[acp] => Octanoyl-[acp]. Octanoyl-[acp] + NAD+ <=> trans-Oct-2-enoyl-[acp] + NADH + H+ (R04958, EC 1.3.1.9). Catalysed by enoyl-[acyl-carrier protein] reductase II: EAL2_c11910.
(13) Octanoyl-[acp] + Malonyl-[acyl-carrier protein] => 3-Oxodecanoyl-[acp]. Octanoyl-[acp] + Malonyl-[acyl-carrier protein] <=> 3-Oxodecanoyl-[acp] + CO2 + Acyl-carrier protein (R04960, EC 2.3.1.179). Catalysed by 3-oxoacyl-[acyl-carrier-protein] synthase II: fabF.
(14) 3-Oxodecanoyl-[acp] => (3R)-3-Hydroxydecanoyl-[acyl-carrier protein]. (3R)-3-Hydroxydecanoyl-[acyl-carrier protein] + NADP+ <=> 3-Oxodecanoyl-[acp] + NADPH (R04534, EC 1.1.1.100). Catalysed by 3-oxoacyl-[acyl-carrier protein] reductase: fabG1, fabG2.
(15) (3R)-3-Hydroxydecanoyl-[acyl-carrier protein] => trans-Dec-2-enoyl-[acp]. (3R)-3-Hydroxydecanoyl-[acyl-carrier protein] <=> trans-Dec-2-enoyl-[acp] + H2O (R04535, EC 4.2.1.59). Catalysed by 3-hydroxyacyl-[acyl-carrier-protein] dehydratase: fabZ.
(16) trans-Dec-2-enoyl-[acp] => Decanoyl-[acp]. Decanoyl-[acp] + NAD+ <=> trans-Dec-2-enoyl-[acp] + NADH + H+ (R04961, EC 1.3.1.9). Catalysed by enoyl-[acyl-carrier protein] reductase II: EAL2_c11910.
(17) Decanoyl-[acp] + Malonyl-[acyl-carrier protein] => 3-Oxododecanoyl-[acp]. Decanoyl-[acp] + Malonyl-[acyl-carrier protein] <=> 3-Oxododecanoyl-[acp] + CO2 + Acyl-carrier protein (R04963, EC 2.3.1.179). Catalysed by 3-oxoacyl-[acyl-carrier-protein] synthase II: fabF.
(18) 3-Oxododecanoyl-[acp] => (3R)-3-Hydroxydodecanoyl-[acyl-carrier protein]. (3R)-3-Hydroxydodecanoyl-[acyl-carrier protein] + NADP+ <=> 3-Oxododecanoyl-[acp] + NADPH + H+ (R04964, EC 1.1.1.100). Catalysed by 3-oxoacyl-[acyl-carrier protein] reductase: fabG1, fabG2.
(19) (3R)-3-Hydroxydodecanoyl-[acyl-carrier protein] => trans-Dodec-2-enoyl-[acp]. (3R)-3-Hydroxydodecanoyl-[acyl-carrier protein] <=> trans-Dodec-2-enoyl-[acp] + H2O (R04965, EC 4.2.1.59). Catalysed by 3-hydroxyacyl-[acyl-carrier-protein] dehydratase: fabZ.
(20) trans-Dodec-2-enoyl-[acp] => Dodecanoyl-[acyl-carrier protein]. Dodecanoyl-[acyl-carrier protein] + NAD+ <=> trans-Dodec-2-enoyl-[acp] + NADH + H+ (R04724, EC 1.3.1.9). Catalysed by enoyl-[acyl-carrier protein] reductase II: EAL2_c11910.
(21) Dodecanoyl-[acyl-carrier protein] + Malonyl-[acyl-carrier protein] => 3-Oxotetradecanoyl-[acp]. Dodecanoyl-[acyl-carrier protein] + Malonyl-[acyl-carrier protein] <=> 3-Oxotetradecanoyl-[acp] + CO2 + Acyl-carrier protein (R04726, EC 2.3.1.179). Catalysed by 3-oxoacyl-[acyl-carrier-protein] synthase II: fabF.
(22) 3-Oxotetradecanoyl-[acp] => (3R)-3-Hydroxytetradecanoyl-[acyl-carrier protein]. (3R)-3-Hydroxytetradecanoyl-[acyl-carrier protein] + NADP+ <=> 3-Oxotetradecanoyl-[acp] + NADPH + H+ (R04566, EC 1.1.1.100). Catalysed by 3-oxoacyl-[acyl-carrier protein] reductase: fabG1, fabG2.
(23) (3R)-3-Hydroxytetradecanoyl-[acyl-carrier protein] => trans-Tetradec-2-enoyl-[acp]. (3R)-3-Hydroxytetradecanoyl-[acyl-carrier protein] <=> trans-Tetradec-2-enoyl-[acp] + H2O (R04568, EC 4.2.1.59). Catalysed by 3-hydroxyacyl-[acyl-carrier-protein] dehydratase: fabZ.
(24) trans-Tetradec-2-enoyl-[acp] => Tetradecanoyl-[acp]. Tetradecanoyl-[acp] + NAD+ <=> trans-Tetradec-2-enoyl-[acp] + NADH + H+ (R04966, EC 1.3.1.9). Catalysed by enoyl-[acyl-carrier protein] reductase II: EAL2_c11910.
(25) Tetradecanoyl-[acp] + Malonyl-[acyl-carrier protein] => 3-Oxohexadecanoyl-[acp]. Tetradecanoyl-[acp] + Malonyl-[acyl-carrier protein] <=> 3-Oxohexadecanoyl-[acp] + CO2 + Acyl-carrier protein (R04968, EC 2.3.1.179). Catalysed by 3-oxoacyl-[acyl-carrier-protein] synthase II: fabF.
(26) 3-Oxohexadecanoyl-[acp] => (3R)-3-Hydroxypalmitoyl-[acyl-carrier protein]. (3R)-3-Hydroxypalmitoyl-[acyl-carrier protein] + NADP+ <=> 3-Oxohexadecanoyl-[acp] + NADPH + H+ (R04543, EC 1.1.1.100). Catalysed by 3-oxoacyl-[acyl-carrier protein] reductase: fabG1, fabG2.
(27) (3R)-3-Hydroxypalmitoyl-[acyl-carrier protein] => trans-Hexadec-2-enoyl-[acp]. (3R)-3-Hydroxypalmitoyl-[acyl-carrier protein] <=> trans-Hexadec-2-enoyl-[acp] + H2O (R04544, EC 4.2.1.59). Catalysed by 3-hydroxyacyl-[acyl-carrier-protein] dehydratase: fabZ.
(28) trans-Hexadec-2-enoyl-[acp] => Hexadecanoyl-[acp]. Hexadecanoyl-[acp] + NAD+ <=> trans-Hexadec-2-enoyl-[acp] + NADH + H+ (R04969, EC 1.3.1.9). Catalysed by enoyl-[acyl-carrier protein] reductase II: EAL2_c11910.

[Fatty acid biosynthesis, initiation (module M00082, complete in this genome)]
(1) Acetyl-CoA => Malonyl-CoA. ATP + Acetyl-CoA + HCO3- <=> ADP + Orthophosphate + Malonyl-CoA (R00742, EC 6.4.1.2). Catalysed by acetyl-CoA carboxylase, biotin carboxylase subunit: accC (EAL2_c20880); acetyl-CoA carboxylase carboxyl transferase subunit alpha: accA (EAL2_c20860); acetyl-CoA carboxylase carboxyl transferase subunit beta: accD (EAL2_c20870); acetyl-CoA carboxylase biotin carboxyl carrier protein: EAL2_c20890.
(2) Malonyl-CoA => Malonyl-[acyl-carrier protein]. Malonyl-CoA + Acyl-carrier protein <=> CoA + Malonyl-[acyl-carrier protein] (R01626, EC 2.3.1.39). Catalysed by [acyl-carrier-protein] S-malonyltransferase: fabD (EAL2_c11920).
(3) From the substrate of step 1: Acetyl-CoA => Acetyl-[acyl-carrier protein]. Reaction R01624. No gene is listed for this step.
(4) Acetyl-[acyl-carrier protein] + Malonyl-[acyl-carrier protein] => Acetoacetyl-[acp]. Reaction R04355 (fabF), as in step 1 of module M00083.
Alternative to steps 3-4: Acetyl-CoA + Malonyl-[acyl-carrier protein] => Acetoacetyl-[acp]. Acetyl-CoA + Malonyl-[acyl-carrier protein] <=> Acetoacetyl-[acp] + CoA + CO2 (R10707, EC 2.3.1.180). Catalysed by 3-oxoacyl-[acyl-carrier-protein] synthase III: fabH (EAL2_c11890).

[Further reactions]
Hexadecanoyl-[acp] => 3-Oxostearoyl-[acp]. Hexadecanoyl-[acp] + Malonyl-[acyl-carrier protein] <=> 3-Oxostearoyl-[acp] + Acyl-carrier protein + CO2 (R07762, EC 2.3.1.179). Catalysed by 3-oxoacyl-[acyl-carrier-protein] synthase II: fabF.
3-Oxostearoyl-[acp] => (3R)-3-Hydroxyoctadecanoyl-[acyl-carrier protein]. 3-Oxostearoyl-[acp] + NADPH + H+ <=> (3R)-3-Hydroxyoctadecanoyl-[acyl-carrier protein] + NADP+ (R07763, EC 1.1.1.100). Catalysed by 3-oxoacyl-[acyl-carrier protein] reductase: fabG1, fabG2.
(3R)-3-Hydroxyoctadecanoyl-[acyl-carrier protein] => (2E)-Octadecenoyl-[acp]. (3R)-3-Hydroxyoctadecanoyl-[acyl-carrier protein] <=> (2E)-Octadecenoyl-[acp] + H2O (R07764, EC 2.3.1.-, 4.2.1.-). Catalysed by 3-hydroxyacyl-[acyl-carrier-protein] dehydratase: fabZ.
(2E)-Octadecenoyl-[acp] => Octadecanoyl-[acyl-carrier protein]. (2E)-Octadecenoyl-[acp] + NADH + H+ <=> Octadecanoyl-[acyl-carrier protein] + NAD+ (R07765, EC 1.3.1.9). Catalysed by enoyl-[acyl-carrier protein] reductase II: EAL2_c11910.

[Modules complete in this genome]
Fatty acid biosynthesis, initiation (M00082)
Fatty acid biosynthesis, elongation (M00083)
